Cup4G11_base (Unsaif/metabolic_modelling_advancements): Lysine metabolism
Organism: an organism or community that the file does not name
17 reactions and 11 genes.
The model file names no subsystems; reactions are grouped by the subsystem or pathway that their identifiers have in BiGG, VMH, KEGG or MetaCyc, so a group may be only a fragment of its pathway.

1. Lysine oxygenase (LYSMO), EC 1.13.12.2
   L-Lysine + O2 -> CO2 + H+ + H2O + 5-Aminopentanamide  (cytosol)

2. APENTAMAH, EC 3.5.1.30
   H2O + 5-Aminopentanamide -> 5-Aminopentanoate + Ammonia  (cytosol)
   Genes: WP_052494970.1

3. 5-aminopentanoate:2-oxoglutarate aminotransferase (APTNAT), EC 2.6.1.48
   2-Oxoglutarate + 5-Aminopentanoate <-> L-Glutamate + 5-Oxopentanoate  (cytosol)

4. 2 aminoadipate transaminase (AATA), EC 2.6.1.39
   L-Glutamate + 2 Oxoadipate <-> 2-Oxoglutarate + L 2 Aminoadipate  (cytosol)

5. D Lysine2 oxoglutarate aminotransferase (DLYSOXGAT)
   2-Oxoglutarate + D-Lysine <-> D-Glutamate + 6-Amino-2-oxohexanoate  (cytosol)
   Genes: WP_043356309.1

6. PPD2CSPp spontaneous cyclization reaction (AOXHEXCYCL)
   6-Amino-2-oxohexanoate <-> H2O + Delta1-Piperideine-2-carboxylate  (cytosol)

7. L PipecolateNADP 2 oxidoreductase (1PPDCRc), EC 1.5.1.21
   H+ + NADPH + Delta1-Piperideine-2-carboxylate -> NADP+ + L-Pipecolate  (cytosol)
   Genes: WP_043343502.1

8. L Pipecolateoxygen 1 6 oxidoreductase (LPCOXc), EC 1.5.3.7
   O2 + L-Pipecolate -> H+ + Hydrogen peroxide + 2,3,4,5-Tetrahydropyridine-2-carboxylate  (cytosol)
   Genes: WP_043358418.1

9. AAPSAS (AADSACYCL), EC 1.2.1.31, 1.4.1.18
   H+ + H2O + 2,3,4,5-Tetrahydropyridine-2-carboxylate <-> L 2 Aminoadipate 6 semialdehyde  (cytosol)

10. L-aminoadipate-semialdehyde dehydrogenase (NADH) (AASAD3), EC 1.2.1.31
   H2O + NAD+ + L 2 Aminoadipate 6 semialdehyde -> 2 H+ + NADH + L 2 Aminoadipate  (cytosol)
   Genes: WP_082054934.1

11. D Lysinepyruvate aminotransferase (DLYSPYRAT)
   Pyruvate + D-Lysine <-> D-Alanine + 6-Amino-2-oxohexanoate  (cytosol)
   Genes: WP_043356309.1

12. Glutarate-semialdehyde:NAD+ oxidoreductase (OXPTNDH), EC 1.2.1.20
   H2O + NAD+ + 5-Oxopentanoate -> 2 H+ + NADH + Glutarate  (cytosol)
   Genes: WP_006157526.1 or WP_043352934.1

13. Glutaryl-CoA synthetase (GLCOAS), EC 6.2.1.6
   ATP + CoA + Glutarate -> ADP + Phosphate + Glutaryl-CoA  (cytosol)
   Genes: WP_043355751.1

14. Glutaryl-CoA dehydrogenase (citosol) (GLUTCOADHc), EC 1.3.99.7
   FAD + H+ + Glutaryl-CoA -> Crotonoyl-CoA + CO2 + FADH2  (cytosol)
   Genes: WP_006162948.1

15. Lysine racemase (LYSRC), EC 5.1.1.9
   L-Lysine <-> D-Lysine  (cytosol)

16. 2 Oxoadipatelipoamde 2 oxidoreductase decarboxylating and acceptor succinylating (OXOADLR), EC 1.2.4.2
   H+ + 2 Oxoadipate + Lipoamide -> CO2 + S-Glutaryldihydrolipoamide  (cytosol)
   Genes: WP_043347359.1

17. Glutaryl CoAdihydrolipoamide S succinyltransferase (GLCOASYNT), EC 2.3.1.61
   CoA + S-Glutaryldihydrolipoamide -> Dihydrolipoamide + Glutaryl-CoA  (cytosol)
   Genes: WP_043347362.1

Genes: WP_043343502.1, WP_082054934.1, WP_052494970.1, WP_043356309.1, WP_043355751.1, WP_043347362.1, WP_006162948.1, WP_043358418.1, WP_043347359.1, WP_006157526.1, WP_043352934.1